gluconeogenesis I in Parabacteroides distasonis ATCC 8503
Subsystem of Generated by homology with MetaCyc database (JunGeng/Microbiota-D3), a genome-scale metabolic model of Parabacteroides distasonis ATCC 8503. It holds 10 reactions and 13 genes.

- beta-D-fructose 1,6-bisphosphate <-> glycerone phosphate + D-glyceraldehyde 3-phosphate in the system. fructose-bisphosphate aldolase;fructose-1,6-bisphosphate aldolase;D-fructose-1,6-bisphosphate D-glyceraldehyde-3-phosphate-lyase (glycerone-phosphate-forming);fructose bisphosphate aldolase;D-fructose 1,6-bisphosphate aldolase (EC 4.1.2.13), encoded by WP_011966470.1. Rhea 14732; KEGG R01068.
- D-glyceraldehyde 3-phosphate <-> glycerone phosphate in the system. triose phosphate isomerase;D-glyceraldehyde-3-phosphate aldose-ketose-isomerase;triosephosphate isomerase;triose-phosphate isomerase (EC 5.3.1.1), encoded by WP_005860982.1. Rhea 18588; KEGG R01015.
- D-glyceraldehyde 3-phosphate + NAD+ + phosphate <-> 3-phospho-D-glyceroyl-phosphate + NADH + H+ in the system. glyceraldehyde-3-phosphate dehydrogenase;NAD-dependent glyceraldehyde-3-phosphate dehydrogenase;NAD+-dependent glyceraldehyde-3-phosphate dehydrogenase;glyceraldehyde 3-phosphate dehydrogenase (EC 1.2.1.12), encoded by gap [WP_005861834.1]. Rhea 10303; KEGG R01061.
- ATP + 3-phospho-D-glycerate <-> ADP + 3-phospho-D-glyceroyl-phosphate in the system. phosphoglycerate kinase;3-phosphoglycerate kinase (EC 2.7.2.3), encoded by FQN59_RS00810 [WP_005862970.1]. Rhea 14804; KEGG R01512.
- 2-phospho-D-glycerate <-> 3-phospho-D-glycerate in the system. 2,3-bisphosphoglycerate-independent phosphoglycerate mutase;2,3-bisphosphoglycerate-dependent phosphoglycerate mutase;cofactor-independent phosphoglycerate mutase (EC 5.4.2.12), encoded by WP_011965941.1 or WP_011966935.1. Rhea 15904; KEGG R01518.
- 2-phospho-D-glycerate <-> phosphoenolpyruvate + H2O in the system. enolase;phosphoglycerate enolase;phosphopyruvate hydratase (EC 4.2.1.11), encoded by WP_005854019.1 or eno [WP_005867398.1]. Rhea 10167; KEGG R00658.
- D-glucose-6-phosphate <-> beta-D-fructofuranose 6-phosphate in the system. phosphohexose isomerase;phosphoglucose isomerase;glucose-6-phosphate isomerase;Glucose-6-phosphate isomerase;glucose 6-phosphate isomerase (EC 5.3.1.9), encoded by WP_009276520.1 or WP_011967258.1. Rhea 11819; KEGG R00771.
- (S)-malate + NADP+ -> CO2 + NADPH + pyruvate in the system. malate dehydrogenase (oxaloacetate-decarboxylating) (NADP+) (EC 1.1.1.40), encoded by WP_011966576.1. Rhea 18254; KEGG R00216.
- (S)-malate + NAD+ <-> NADH + oxaloacetate + H+ in the system. malate dehydrogenase;malate dehydrogenase (NAD-linked);malate dehydrogenase (NAD) (EC 1.1.1.37), encoded by mdh [WP_005855409.1]. Rhea 21435; KEGG R00342.
- ATP + oxaloacetate -> ADP + CO2 + phosphoenolpyruvate in the system. phosphoenolpyruvate carboxykinase (ATP) (EC 4.1.1.49), encoded by pckA [WP_005860732.1]. Rhea 18618; KEGG R00341.